Methylglyoxal Metabolism in an organism or community that the file does not name
Subsystem of E. coli iJR904 (bioasp/meneco-pp), a genome-scale metabolic model of an organism or community that the file does not name. It holds 4 reactions.
The model file names no subsystems; reactions are grouped by the subsystem or pathway that their identifiers have in BiGG, VMH, KEGG or MetaCyc, so a group may be only a fragment of its pathway.

1. Aminoacetone:oxygen oxidoreductase(deaminating)(flavin-containing) (AACTOOR), EC 1.4.3.21, 1.4.3.4, 1.4.3.6
   Aminoacetone + H2O + O2 -> Hydrogen peroxide + Methylglyoxal + Ammonium  (cytosol)

2. Glyoxalase III (GLYOX3), EC 4.2.1.130
   H2O + Methylglyoxal -> H+ + lac-D  (cytosol)

3. Lactoylglutathione lyase (LGTHL), EC 4.4.1.5
   Reduced glutathione + Methylglyoxal -> (R)-S-Lactoylglutathione  (cytosol)

4. Lacaldehyde reductase (R-propane-1,2-diol forming) (LCARR), EC 1.1.1.77
   H+ + lald-D + Nicotinamide adenine dinucleotide - reduced <-> Nicotinamide adenine dinucleotide + (R)-Propane-1,2-diol  (cytosol)